bin9_IDBA_re-assembly_contigs.fa_assembly.RAST.mdl (vicru93/Community-scale-metabolic-modelling-in-AD): Cysteine and methionine metabolism
Organism: an organism or community that the file does not name
10 reactions and 19 genes.
The model file names no subsystems; reactions are grouped by the subsystem or pathway that their identifiers have in BiGG, VMH, KEGG or MetaCyc, so a group may be only a fragment of its pathway.

1. acetyl-CoA:L-serine O-acetyltransferase (rxn00423_c0), EC 2.3.1.30
   Acetyl-CoA + L-Serine -> CoA + O-Acetyl-L-serine  (cytosol)
   Genes: bin9_IDBA_re-assembly_contigs.fa_assembly.RAST.CDS.1074_mRNA and bin9_IDBA_re-assembly_contigs.fa_assembly.RAST.CDS.1074
   Rhea 24563; KEGG R00586; MetaNetX MNXR104275

2. O3-acetyl-L-serine:hydrogen-sulfide 2-amino-2-carboxyethyltransferase (rxn00649_c0), EC 2.5.1.47, 2.5.1.65
   H2S + O-Acetyl-L-serine -> Acetate + L-Cysteine  (cytosol)
   Genes: bin9_IDBA_re-assembly_contigs.fa_assembly.RAST.CDS.1334_mRNA and bin9_IDBA_re-assembly_contigs.fa_assembly.RAST.CDS.1334
   Rhea 14832; KEGG R00897; MetaNetX MNXR97007

3. L-Cysteine:2-oxoglutarate aminotransferase (rxn00647_c0), EC 2.6.1.1, 2.6.1.3
   2-Oxoglutarate + L-Cysteine <-> L-Glutamate + Mercaptopyruvate  (cytosol)
   Genes: bin9_IDBA_re-assembly_contigs.fa_assembly.RAST.CDS.1606 and bin9_IDBA_re-assembly_contigs.fa_assembly.RAST.CDS.1606_mRNA and bin9_IDBA_re-assembly_contigs.fa_assembly.RAST.CDS.1504 and bin9_IDBA_re-assembly_contigs.fa_assembly.RAST.CDS.1210
   Rhea 17444; KEGG R00895; MetaNetX MNXR96990

4. L-Cysteate:2-oxoglutarate aminotransferase (rxn01757_c0), EC 2.6.1.1
   2-Oxoglutarate + L-Cysteate <-> L-Glutamate + 3-Sulfopyruvate  (cytosol)
   Genes: bin9_IDBA_re-assembly_contigs.fa_assembly.RAST.CDS.1606 and bin9_IDBA_re-assembly_contigs.fa_assembly.RAST.CDS.1606_mRNA and bin9_IDBA_re-assembly_contigs.fa_assembly.RAST.CDS.1504 and bin9_IDBA_re-assembly_contigs.fa_assembly.RAST.CDS.1210
   KEGG R02433; MetaNetX MNXR95161

5. (R)-2-hydroxyacid:NAD+ oxidoreductase (rxn04934_c0), EC 1.1.1.272, 1.1.1.337
   NAD + (2R)-3-Sulfolactate <-> NADH + H+ + 3-Sulfopyruvate  (cytosol)
   Genes: bin9_IDBA_re-assembly_contigs.fa_assembly.RAST.CDS.860_mRNA and bin9_IDBA_re-assembly_contigs.fa_assembly.RAST.CDS.860
   Rhea 15536; KEGG R07136; MetaNetX MNXR110837

6. ATP:L-methionine S-adenosyltransferase (rxn00126_c0), EC 2.5.1.6
   H2O + ATP + L-Methionine -> Phosphate + PPi + S-Adenosyl-L-methionine + H+  (cytosol)
   Genes: bin9_IDBA_re-assembly_contigs.fa_assembly.RAST.CDS.58 and bin9_IDBA_re-assembly_contigs.fa_assembly.RAST.CDS.407_mRNA and bin9_IDBA_re-assembly_contigs.fa_assembly.RAST.CDS.58_mRNA and bin9_IDBA_re-assembly_contigs.fa_assembly.RAST.CDS.407
   Rhea 21081, 21083; KEGG R00177; MetaNetX MNXR101407

7. S-adenosyl-L-methionine carboxy-lyase [(5-deoxy-5-adenosyl)(3-aminopropyl)methylsulfonium-forming] (rxn00127_c0), EC 4.1.1.50
   S-Adenosyl-L-methionine + H+ -> CO2 + S-Adenosylmethioninamine  (cytosol)
   Genes: bin9_IDBA_re-assembly_contigs.fa_assembly.RAST.CDS.1800
   Rhea 15982, 15984; KEGG R00178; MetaNetX MNXR95455

8. S-Adenosylmethioninamine:putrescine 3-aminopropyltransferase (rxn01406_c0), EC 2.5.1.16
   Putrescine + S-Adenosylmethioninamine -> H+ + 5-Methylthioadenosine + Spermidine  (cytosol)
   Genes: bin9_IDBA_re-assembly_contigs.fa_assembly.RAST.CDS.1370_mRNA and bin9_IDBA_re-assembly_contigs.fa_assembly.RAST.CDS.1370
   Rhea 12724; KEGG R01920; MetaNetX MNXR95860

9. S-adenosyl-L-methionine methylthioadenosine-lyase (1-aminocyclopropane-1-carboxylate-forming) (rxn00128_c0), EC 4.4.1.14
   H+ + 5-Methylthioadenosine + 1-Aminocyclopropane-1-carboxylate -> S-Adenosyl-L-methionine  (cytosol)
   Rhea 21747, 21745; KEGG R00179; MetaNetX MNXR95394

10. S-Adenosyl-L-homocysteine hydrolase (rxn00141_c0), EC 3.3.1.1
   H2O + S-Adenosyl-homocysteine -> Homocysteine + Adenosine  (cytosol)
   Genes: bin9_IDBA_re-assembly_contigs.fa_assembly.RAST.CDS.859_mRNA and bin9_IDBA_re-assembly_contigs.fa_assembly.RAST.CDS.859
   Rhea 21711; KEGG R00192; MetaNetX MNXR138021, MNXR95492

Genes: bin9_IDBA_re-assembly_contigs.fa_assembly.RAST.CDS.1074_mRNA, bin9_IDBA_re-assembly_contigs.fa_assembly.RAST.CDS.1074, bin9_IDBA_re-assembly_contigs.fa_assembly.RAST.CDS.1334_mRNA, bin9_IDBA_re-assembly_contigs.fa_assembly.RAST.CDS.1334, bin9_IDBA_re-assembly_contigs.fa_assembly.RAST.CDS.58, bin9_IDBA_re-assembly_contigs.fa_assembly.RAST.CDS.407_mRNA, bin9_IDBA_re-assembly_contigs.fa_assembly.RAST.CDS.58_mRNA, bin9_IDBA_re-assembly_contigs.fa_assembly.RAST.CDS.407, bin9_IDBA_re-assembly_contigs.fa_assembly.RAST.CDS.1606, bin9_IDBA_re-assembly_contigs.fa_assembly.RAST.CDS.1606_mRNA, bin9_IDBA_re-assembly_contigs.fa_assembly.RAST.CDS.1504, bin9_IDBA_re-assembly_contigs.fa_assembly.RAST.CDS.1210, bin9_IDBA_re-assembly_contigs.fa_assembly.RAST.CDS.1370_mRNA, bin9_IDBA_re-assembly_contigs.fa_assembly.RAST.CDS.1370, bin9_IDBA_re-assembly_contigs.fa_assembly.RAST.CDS.859_mRNA, bin9_IDBA_re-assembly_contigs.fa_assembly.RAST.CDS.859, bin9_IDBA_re-assembly_contigs.fa_assembly.RAST.CDS.860_mRNA, bin9_IDBA_re-assembly_contigs.fa_assembly.RAST.CDS.860, bin9_IDBA_re-assembly_contigs.fa_assembly.RAST.CDS.1800